One subsystem of AGORA2 Escherichia coli O104 H4 str Ec11 5604, a genome-scale metabolic model of Escherichia coli O104 H4 str Ec11 5604, version 2.01: 17 reactions and 25 genes.

reaction | equation | compartment | EC | gene rule | PMID
5aizc decarboxylase | 5-amino-1-(5-phospho-D-ribosyl)imidazole-4-carboxylate + H+ => 5-amino-1-(5-phospho-D-ribosyl)imidazole + CO2 | cytosol | 4.1.1.21 | (BAE70_RS21175 and BAE70_RS21170) or BAE70_RS21170 or BAE70_RS21175 | -
5-Hydroxyisourate amidohydrolase | 5-Hydroxyisourate + H2O <=> 5-Hydroxy-2-oxo-4-ureido-2,5-dihydro-1H-imidazole-5-carboxylate + H+ | cytosol | - | WP_000126556.1 or BAE70_RS25000 | -
Adenosine Deaminase | Adenosine + H2O + H+ => Inosine + Ammonium | cytosol | 3.5.4.4 | BAE70_RS02030 or WP_000567490.1 | -
Purine-Nucleoside Phosphorylase (Inosine) | Inosine + phosphate <=> Hypoxanthine + alpha-D-Ribose 1-phosphate | cytosol | 2.4.2.1, 2.4.2.15 | BAE70_RS18350 or BAE70_RS06910 or (WP_000084573.1 or WP_000224877.1) | -
Purine-Nucleoside Phosphorylase (Deoxyinosine) | Deoxyinosine + phosphate <=> 2-Deoxy-D-ribose 1-phosphate + Hypoxanthine | cytosol | 2.4.2.1, 2.4.2.4 | BAE70_RS18350 or BAE70_RS06910 or (WP_000084573.1 or WP_000224877.1) | -
Purine-Nucleoside Phosphorylase (Deoxyadenosine) | 2-deoxyadenosine + phosphate <=> 2-Deoxy-D-ribose 1-phosphate + Adenine | cytosol | 2.4.2.1 | BAE70_RS18350 or BAE70_RS06910 or (WP_000084573.1 or WP_000224877.1) | -
Purine-Nucleoside Phosphorylase (Deoxyguanosine) | Deoxyguanosine + phosphate <=> 2-Deoxy-D-ribose 1-phosphate + Guanine | cytosol | 2.4.2.1, 2.4.2.4 | BAE70_RS18350 or BAE70_RS06910 or (WP_000224877.1 or WP_000084573.1) | -
Guanine Deaminase | Guanine + H2O + H+ => Ammonium + Xanthine | cytosol | 3.5.4.3 | (BAE70_RS09295 or WP_001295158.1) or (WP_000567490.1 or BAE70_RS02030) | -
Xanthine phosphoribosyltransferase, reversible | Diphosphate + Xanthosine 5-phosphate <=> 5-Phospho-alpha-D-ribose 1-diphosphate + Xanthine | cytosol | 2.4.2.22, 2.4.2.8 | BAE70_RS19080 or BAE70_RS19760 or WP_001291990.1 | -
Xanthine:NAD+ Oxidoreductase | H2O + NAD+ + Xanthine => H+ + NADH + Urate | cytosol | 1.17.1.4 | BAE70_RS19980 or (BAE70_RS09210 and BAE70_RS09220 and BAE70_RS09215) | -
Purine-Nucleoside Phosphorylase (Guanosine) | Guanosine + phosphate <=> Guanine + alpha-D-Ribose 1-phosphate | cytosol | 2.4.2.1, 2.4.2.15 | BAE70_RS18350 or BAE70_RS06910 or (WP_000084573.1 or WP_000224877.1) | -
Purine nucleoside:orthophosphate ribosyltransferase | Nebularine + phosphate <=> Purine + alpha-D-Ribose 1-phosphate | cytosol | - | WP_000224877.1 or WP_000084573.1 | -
adenosine hydrolase | Adenosine + H2O => Adenine + D-ribose | cytosol | 3.2.2.8 | BAE70_RS05595 or BAE70_RS18595 | -
allantoinase | Allantoin + H2O => allantoate + H+ | cytosol | 3.5.2.5 | BAE70_RS21120 | -
5-Nucleotidase (IMP) | H2O + IMP => Inosine + phosphate | cytosol | 3.1.3.5, 3.1.3.99 | BAE70_RS20970 | -
ureidoglycolate dehydrogenase | NAD+ + (-)-Ureidoglycolate => H+ + NADH + Oxalureate | cytosol | 1.1.1.154 | (BAE70_RS21145 or WP_000703879.1) or (WP_000703879.1 or BAE70_RS21145) | -
(S)-urdglyc[c]:nad[c]P+ oxidoreductase | NADP+ + (-)-Ureidoglycolate <=> H+ + NADPH + Oxalureate | cytosol | 1.1.1.154 | (BAE70_RS21145 or WP_000703879.1) or (BAE70_RS21145 or WP_000703879.1) | -

Subsystem: Purine catabolism